Pathway: Sulfur cycle - Bacillus sp. DU-106
KEGG pathway bacd01320
Organism: Bacillus sp. DU-106 (Prokaryotes > Bacteria > Bacilli > Bacillus)
The steps and any description are KEGG's general ones. This genome's genes are matched to them by orthology.
Only part of this genome's gene assignments is listed here.
Class: Pathway map

## Reactions
Sulfate => Adenylyl sulfate. ATP + Sulfate <=> Diphosphate + Adenylyl sulfate (R00529, EC 2.7.7.4). Catalysed by sulfate adenylyltransferase: sat (C3Y97_07305).
Adenylyl sulfate => 3'-Phosphoadenylyl sulfate. ATP + Adenylyl sulfate <=> ADP + 3'-Phosphoadenylyl sulfate (R00509, EC 2.7.1.25). Catalysed by adenylylsulfate kinase: cysC (C3Y97_07310).
Hydrogen sulfide => L-Cysteine. O-Acetyl-L-serine + Hydrogen sulfide <=> L-Cysteine + Acetate (R00897, EC 2.5.1.47). Catalysed by cysteine synthase: cysK (C3Y97_00390), cysK (C3Y97_09090).

## Modules complete in this genome
Cysteine biosynthesis, serine => cysteine (M00021)
